One subsystem of KBase model GCF_001042595.1, a genome-scale metabolic model of Bifidobacterium dentium JCM 1195 = DSM 20436: 3 reactions and 1 gene.
The model file names no subsystems; reactions are grouped by the subsystem or pathway that their identifiers have in BiGG, VMH, KEGG or MetaCyc, so a group may be only a fragment of its pathway.

- L-Aspartate + H+ → CO2 + beta-Alanine in the cytosol. L-aspartate 1-carboxy-lyase (beta-alanine-forming) (EC 4.1.1.11, 4.1.1.15), no gene assigned.
- NADH + 2 H+ + beta-Alanine ⇌ H2O + NAD + 3-Aminopropanal in the cytosol. 3-aminopropanal:NAD+ oxidoreductase (EC 1.2.1.-, 1.2.1.19, 1.2.1.3), encoded by BBDE_RS10160.
- ATP + beta-Alanine + Pantoate → PPi + AMP + 2 H+ + PAN in the cytosol. (R)-Pantoate:beta-alanine ligase (AMP-forming) (EC 6.3.2.1), no gene assigned.

Subsystem: beta-Alanine metabolism